# Cardiolipin Biosynthesis CL(i-14:0/20:0/23:0/i-24:0) (SMP0712095)

Organism: Rattus norvegicus
Category: Metabolite Pathway / Metabolic
Propagated by homology from SMP0246289

## Description
Cardiolipin (CL) is an important component of the inner mitochondrial membrane where it constitutes about 20% of the total lipid composition. It is essential for the optimal function of numerous enzymes that are involved in mitochondrial energy metabolism (Wikipedia). Cardiolipin biosynthesis occurs mainly in the mitochondria, but there also exists an alternative synthesis route for CDP-diacylglycerol that takes place in the endoplasmic reticulum. This second route may supplement this pathway. All membrane-localized enzymes are coloured dark green in the image. First, dihydroxyacetone phosphate (or glycerone phosphate) from glycolysis is used by the cytosolic enzyme glycerol-3-phosphate dehydrogenase [NAD(+)] to synthesize sn-glycerol 3-phosphate. Second, the mitochondrial outer membrane enzyme glycerol-3-phosphate acyltransferase esterifies an acyl-group to the sn-1 position of sn-glycerol 3-phosphate to form 1-acyl-sn-glycerol 3-phosphate (lysophosphatidic acid or LPA). Third, the enzyme 1-acyl-sn-glycerol-3-phosphate acyltransferase converts LPA into phosphatidic acid (PA or 1,2-diacyl-sn-glycerol 3-phosphate) by esterifying an acyl-group to the sn-2 position of the glycerol backbone. PA is then transferred to the inner mitochondrial membrane to continue cardiolipin synthesis. Fourth, magnesium-dependent phosphatidate cytidylyltransferase catalyzes the conversion of PA into CDP-diacylglycerol. Fifth, CDP-diacylglycerol--glycerol-3-phosphate 3-phosphatidyltransferase synthesizes phosphatidylglycerophosphate (PGP). Sixth, phosphatidylglycerophosphatase and protein-tyrosine phosphatase dephosphorylates PGP to form phosphatidylglycerol (PG). Last, cardiolipin synthase catalyzes the synthesis of cardiolipin by transferring a phosphatidyl group from a second CDP-diacylglycerol to PG. It requires a divalent metal cation cofactor.

## References
PMID 15057822, PMID 22673903, PMID 15489334, PMID 15632090